Sulfur cycle - Fimbriimonas ginsengisoli
KEGG pathway fgi01320
Organism: Fimbriimonas ginsengisoli (Prokaryotes > Bacteria > Armatimonadota > Fimbriimonas)
Genes are placed on KEGG's reference pathway by orthology. The organism may not use every step.
Class: Pathway map

Assimilatory sulfate reduction, sulfate => H2S (module M00176, complete in this genome)
1) Sulfate => Adenylyl sulfate. ATP + Sulfate <=> Diphosphate + Adenylyl sulfate (R00529, EC 2.7.7.4). Catalysed by bifunctional enzyme CysN/CysC: OP10G_0975, OP10G_3116; sulfate adenylyltransferase subunit 2: OP10G_0973, OP10G_3115.
2) Adenylyl sulfate => 3'-Phosphoadenylyl sulfate. ATP + Adenylyl sulfate <=> ADP + 3'-Phosphoadenylyl sulfate (R00509, EC 2.7.1.25). Catalysed by bifunctional enzyme CysN/CysC: OP10G_0975, OP10G_3116.
3) 3'-Phosphoadenylyl sulfate => Sulfite. Thioredoxin + 3'-Phosphoadenylyl sulfate <=> Thioredoxin disulfide + Sulfite + Adenosine 3',5'-bisphosphate (R02021, EC 1.8.4.8). Catalysed by phosphoadenosine phosphosulfate reductase: OP10G_0964.
4) Sulfite => Hydrogen sulfide. Hydrogen sulfide + 6 Oxidized ferredoxin + 3 H2O <=> Sulfite + 6 Reduced ferredoxin + 6 H+ (R00859, EC 1.8.7.1). Catalysed by sulfite reductase (ferredoxin): OP10G_0963.

Further reactions
Hydrogen sulfide => L-Cysteine. O-Acetyl-L-serine + Hydrogen sulfide <=> L-Cysteine + Acetate (R00897, EC 2.5.1.47). Catalysed by cysteine synthase: OP10G_0959, OP10G_3683.

Modules complete in this genome
Cysteine biosynthesis, serine => cysteine (M00021)
Assimilatory sulfate reduction, sulfate => H2S (M00176)
